One subsystem of iJO1366 (zakandrewking/escher), a genome-scale metabolic model of Escherichia coli str. K-12 substr. MG1655: 8 reactions and 10 genes.

1. Isocitrate lyase, EC 4.1.3.1
   Isocitrate => Succinate + Glyoxylate  (cytosol)
   Genes: aceA

2. malate synthase, EC 2.3.3.9
   H2O + Acetyl-CoA + Glyoxylate => L-Malate + Coenzyme A + H+  (cytosol)
   Genes: aceB or glcB

3. malic enzyme (NAD), EC 1.1.1.38, 1.1.1.39
   L-Malate + Nicotinamide adenine dinucleotide => Pyruvate + Nicotinamide adenine dinucleotide - reduced + CO2  (cytosol)
   Genes: maeA

4. malic enzyme (NADP), EC 1.1.1.40
   L-Malate + Nicotinamide adenine dinucleotide phosphate => Pyruvate + CO2 + Nicotinamide adenine dinucleotide phosphate - reduced  (cytosol)
   Genes: maeB

5. inorganic diphosphatase, EC 3.6.1.1
   Diphosphate + H2O => 2 Phosphate + H+  (cytosol)
   Genes: umpG or ppa or ppx

6. inorganic triphosphatase, EC 3.6.1.25
   Inorganic triphosphate + H2O => Phosphate + Diphosphate + H+  (cytosol)
   Genes: ppx or umpG

7. phosphoenolpyruvate carboxylase, EC 4.1.1.31
   H2O + Phosphoenolpyruvate + CO2 => Phosphate + H+ + Oxaloacetate  (cytosol)
   Genes: ppc

8. phosphoenolpyruvate carboxykinase, EC 4.1.1.49
   ATP + Oxaloacetate => Phosphoenolpyruvate + CO2 + ADP  (cytosol)
   Genes: pck

Genes: aceA, aceB, glcB, maeA, maeB, umpG, ppa, ppx, ppc, pck

Subsystem: Anaplerotic Reactions